# De Novo Triacylglycerol Biosynthesis TG(18:1(9Z)/22:2(13Z,16Z)/22:2(13Z,16Z)) (SMP0090623, PW091643)

Organism: Rattus norvegicus
Category: Metabolic
Propagated by homology from PW023296

## Description
A triglyceride (TG, triacylglycerol, TAG, or triacylglyceride) is an ester derived from glycerol and three fatty acids. Triglycerides are the main constituents of body fat in humans and other animals, as well as vegetable fat. They are also present in the blood to enable the bidirectional transference of adipose fat and blood glucose from the liver, and are a major component of human skin oils (Wikipedia). De novo biosynthesis of triglycerides is also known as the phosphatidic acid pathway, and it is mainly associated with the liver and adipose tissue. All membrane-localized enzymes are coloured dark green in the image. First, dihydroxyacetone phosphate (or glycerone phosphate) from glycolysis is used by the cytosolic enzyme glycerol-3-phosphate dehydrogenase [NAD(+)] to synthesize sn-glycerol 3-phosphate. Second, the mitochondrial outer membrane enzyme glycerol-3-phosphate acyltransferase esterifies an acyl-group to the sn-1 position of sn-glycerol 3-phosphate to form 1-acyl-sn-glycerol 3-phosphate (lysophosphatidic acid or LPA). The next three steps are localized to the endoplasmic reticulum membrane. The enzyme 1-acyl-sn-glycerol-3-phosphate acyltransferase converts LPA into phosphatidic acid (1,2-diacyl-sn-glycerol 3-phosphate) by esterifying an acyl-group to the sn-2 position of the glycerol backbone. Next, magnesium-dependent phosphatidate phosphatase catalyzes the conversion of phosphatidic acid into diacylglycerol. Last, the enzyme diacylglycerol O-acyltransferase synthesizes triacylglycerol from diacylglycerol and a fatty acyl-CoA.

## Proteins
Glycerol-3-phosphate dehydrogenase [NAD(+)] (Gpd1l, D3ZAP9); Glycerol-3-phosphate acyltransferase 2, mitochondrial (Gpat2, D3ZI76); 1-acylglycerol-3-phosphate O-acyltransferase 1; Lipin 2; Diacylglycerol O-acyltransferase 1 (Dgat1, Q9ERM3)

## Metabolites
Coenzyme A; DG(18:1(9Z)/22:2(13Z,16Z)/0:0); Dihydroxyacetone phosphate; Docosadienoyl-CoA; Glycerol 3-phosphate; Hydrogen Ion; LPA(18:1(9Z)/0:0); NAD; NADH; Oleoyl-CoA; PA(18:1(9Z)/22:2(13Z,16Z)); Phosphate; TG(18:1(9Z)/22:2(13Z,16Z)/22:2(13Z,16Z)); Water

## Reactions and transport
1. NADH + Dihydroxyacetone phosphate + Hydrogen Ion => NAD + Glycerol 3-phosphate; catalysed by Glycerol-3-phosphate dehydrogenase [NAD(+)], cytoplasmic (Gpd1l)
2. Oleoyl-CoA + Glycerol 3-phosphate => Coenzyme A + LPA(18:1(9Z)/0:0); catalysed by Glycerol-3-phosphate acyltransferase 2, mitochondrial (Gpat2)
3. Transport: LPA(18:1(9Z)/0:0) [Mitochondrial Outer Membrane] => LPA(18:1(9Z)/0:0) [Endoplasmic Reticulum Membrane]
4. LPA(18:1(9Z)/0:0) + Docosadienoyl-CoA => Coenzyme A + PA(18:1(9Z)/22:2(13Z,16Z)); catalysed by 1-acylglycerol-3-phosphate O-acyltransferase 1
5. Water + PA(18:1(9Z)/22:2(13Z,16Z)) => DG(18:1(9Z)/22:2(13Z,16Z)/0:0) + Phosphate; catalysed by Lipin 2
6. DG(18:1(9Z)/22:2(13Z,16Z)/0:0) + Docosadienoyl-CoA => Coenzyme A + TG(18:1(9Z)/22:2(13Z,16Z)/22:2(13Z,16Z)); catalysed by Diacylglycerol O-acyltransferase (Dgat1)

## Linked pathways
Glycolysis via Dihydroxyacetone phosphate